One subsystem of 525263.3 (emmamglass/ProbioticsAndWomensHealth), a genome-scale metabolic model of Corynebacterium lipophiloflavum DSM 44291: 18 reactions and 16 genes.
The model file names no subsystems; reactions are grouped by the subsystem or pathway that their identifiers have in BiGG, VMH, KEGG or MetaCyc, so a group may be only a fragment of its pathway.
The model names genes by KEGG entries, such as csan:E3227_10130. These are probably homologs, not this organism's own genes.

reaction | equation | compartment | EC | gene rule | PMID
Menf | Chorismate <-> Isochorismate | cytosol | 5.4.4.2, 5.4.99.6 | csan:E3227_10130 | -
Sephchc Synthase | 2-Oxoglutarate + Isochorismate + H+ -> 2-Succinyl-5-enolpyruvyl-6-hydroxy-3-cyclohexene-1-carboxylate + CO2 | cytosol | 2.2.1.9 | csan:E3227_02630 | -
Tyrosine Transaminase | L-Tyrosine + 2-Oxoglutarate <-> L-Glutamate + p-hydroxyphenylpyruvate | cytosol | 2.6.1.1, 2.6.1.5, 2.6.1.57 | csan:E3227_07775 or csan:E3227_03530 | -
R08774 | 2-Polyprenyl-6-methoxy-1,4-benzoquinone + S-Adenosyl-L-methionine <-> 2-Polyprenyl-3-methyl-6-methoxy-1,4-benzoquinone + S-Adenosyl-homocysteine + H+ | cytosol | 2.1.1.201 | mgg:MPLG2_0334 or csan:E3227_02615 | -
S-Adenosyl-L-Methione:Demethylmenaquinone Methyltransferase | S-Adenosyl-L-methionine + 2dmmq7 <-> S-Adenosyl-homocysteine + H+ + mql7 | cytosol | 2.1.1.163 | mgg:MPLG2_0334 or csan:E3227_02615 | -
S-adenosyl-L-methione:demethylmenaquinol methyltransferase | Demethylmenaquinol + S-Adenosyl-L-methionine <-> S-Adenosyl-homocysteine + H+ + Menaquinol | cytosol | 2.1.1.163 | mgg:MPLG2_0334 or csan:E3227_02615 | -
R05614 | 2-Octaprenyl-3-methyl-5-hydroxy-6-methoxy-1,4-benzoquinone + S-Adenosyl-L-methionine <-> Ubiquinone-8 + S-Adenosyl-homocysteine + 3 H+ | cytosol | 2.1.1.64 | ros:CTJ15_09940 or mich:FJK98_30345 | -
S-Adenosyl-L-Methionine:3-(All-Trans-Octaprenyl)Benzene-1,2-Diol 2-O-Methyltransferase | 2-Octaprenyl-6-hydroxyphenol + S-Adenosyl-L-methionine <-> 2-Octaprenyl-6-methoxyphenol + S-Adenosyl-homocysteine + H+ | cytosol | 2.1.1.222 | ros:CTJ15_09940 or mich:FJK98_30345 | -
S-Adenosyl-L-Methionine:3-Polyprenylcatechol 1-O-Methyltransferase; | 3-Polyprenylcatechol + S-Adenosyl-L-methionine <-> 2-Polyprenyl-6-methoxyphenol + S-Adenosyl-homocysteine + H+ | cytosol | 2.1.1.-, 2.1.1.222 | ros:CTJ15_09940 or mich:FJK98_30345 | -
R08781 | 2-Polyprenyl-3-methyl-5-hydroxy-6-methoxy-1,4-benzoquinone + S-Adenosyl-L-methionine <-> S-Adenosyl-homocysteine + Q | cytosol | 2.1.1.114, 2.1.1.64 | ros:CTJ15_09940 or mich:FJK98_30345 | -
Nadh:Menaquinone Oxidoreductase | mql7 + NADH + H+ <-> Menaquinol + NAD | cytosol | 1.6.5.2 | emg:BBD33_11400 or bri:FDF13_04770 or bgf:BC1003_5819 | -
rxn03397_c | 2-Octaprenyl-6-methoxy-1,4-benzoquinone + S-Adenosyl-L-methionine -> 2-Octaprenyl-3-methyl-6-methoxy-1,4-benzoquinone + S-Adenosyl-homocysteine + H+ | cytosol | 2.1.1.201 | mgg:MPLG2_0334 or csan:E3227_02615 | -
(1R,6R)-6-hydroxy-2-succinylcyclohexa-2,4-diene-1-carboxylate hydrolyase (2-succinylbenzoate-forming) | SHCHC -> H2O + Succinylbenzoate | cytosol | 4.2.1.113 | csan:E3227_02645 | -
O-Succinylbenzoate:CoA ligase (AMP-forming) | Succinylbenzoate + ATP + CoA -> Succinylbenzoyl-CoA + PPi + AMP + H+ | cytosol | 6.2.1.26 | csan:E3227_02660 | -
Naphthoate Synthase | H+ + Succinylbenzoyl-CoA <-> 1,4-Dihydroxy-2-naphthoyl-CoA + H2O | cytosol | 4.1.3.36 | csan:E3227_02650 | -
1,4-dihydroxy-2-naphthoyl-CoA hydrolase | H2O + 1,4-Dihydroxy-2-naphthoyl-CoA -> CoA + H+ + 1-4-Dihydroxy-2-naphthoate | cytosol | 3.1.2.28 | csan:E3227_09480 | -
rxn04673 | 1-4-Dihydroxy-2-naphthoate + Phytyl diphosphate -> Demethylphylloquinone + CO2 + PPi + 2 H+ | cytosol | 2.5.1.- | csan:E3227_02675 | -
rxn04674 | S-Adenosyl-L-methionine + Demethylphylloquinone -> Vitamin K1 + S-Adenosyl-homocysteine + H+ | cytosol | 2.1.1.163 | mgg:MPLG2_0334 or csan:E3227_02615 | -

Subsystem: Ubiquinone and other terpenoid-quinone biosynthesis